One subsystem of Rectum.out.p_ctg.gfa.seq.fa.len.circular.fa.047 (ParkinsonLab/ChickenGIT_modeling), a genome-scale metabolic model of an organism or community that the file does not name: 13 reactions and 3 genes.

1. Adenosine:phosphate alpha-D-ribosyltransferase, EC 2.4.2.1
   Phosphate + Adenosine ⇌ Ribose 1-phosphate + Adenine  (cytosol)
   Genes: Rectum_out_p_ctg_gfa_seq_fa_len_circular_1011525_1010827

2. Deoxyadenosine:orthophosphate ribosyltransferase, EC 2.4.2.1
   Phosphate + Deoxyadenosine ⇌ Adenine + deoxyribose-1-phosphate  (cytosol)
   Genes: Rectum_out_p_ctg_gfa_seq_fa_len_circular_1011525_1010827

3. Deoxyguanosine:orthophosphate ribosyltransferase, EC 2.4.2.2, 2.4.2.4
   Phosphate + Deoxyguanosine ⇌ deoxyribose-1-phosphate + Guanine  (cytosol)
   Genes: Rectum_out_p_ctg_gfa_seq_fa_len_circular_1011525_1010827 or Rectum_out_p_ctg_gfa_seq_fa_len_circular_133876_135048

4. guanosine:phosphate alpha-D-ribosyltransferase, EC 2.4.2.1
   Phosphate + Guanosine ⇌ Ribose 1-phosphate + Guanine  (cytosol)
   Genes: Rectum_out_p_ctg_gfa_seq_fa_len_circular_1011525_1010827

5. D-Ribose 1,5-phosphomutase, EC 5.4.2.2, 2.7.5.1
   Ribose 1-phosphate ⇌ ribose-5-phosphate  (cytosol)
   Genes: Rectum_out_p_ctg_gfa_seq_fa_len_circular_1077247_1075910

6. inosine:phosphate alpha-D-ribosyltransferase, EC 2.4.2.1
   Phosphate + Inosine ⇌ Ribose 1-phosphate + HYXN  (cytosol)
   Genes: Rectum_out_p_ctg_gfa_seq_fa_len_circular_1011525_1010827

7. Deoxyinosine:orthophosphate ribosyltransferase, EC 2.4.2.2, 2.4.2.4
   Phosphate + Deoxyinosine ⇌ deoxyribose-1-phosphate + HYXN  (cytosol)
   Genes: Rectum_out_p_ctg_gfa_seq_fa_len_circular_1011525_1010827 or Rectum_out_p_ctg_gfa_seq_fa_len_circular_133876_135048

8. deoxyuridine:orthophosphate 2-deoxy-D-ribosyltransferase, EC 2.4.2.2, 2.4.2.4
   Phosphate + Deoxyuridine ⇌ Uracil + deoxyribose-1-phosphate  (cytosol)
   Genes: Rectum_out_p_ctg_gfa_seq_fa_len_circular_1011525_1010827 or Rectum_out_p_ctg_gfa_seq_fa_len_circular_133876_135048

9. purine-nucleoside:phosphate ribosyltransferase, EC 2.4.2.1
   Phosphate + Nebularine ⇌ Ribose 1-phosphate + Purine  (cytosol)
   Genes: Rectum_out_p_ctg_gfa_seq_fa_len_circular_1011525_1010827

10. D-Ribose 1,5-phosphomutase, EC 5.4.2.2, 2.7.5.1
   Ribose 1-phosphate ⇌ alpha-D-Ribose 5-phosphate  (cytosol)
   Genes: Rectum_out_p_ctg_gfa_seq_fa_len_circular_1077247_1075910

11. N-Ribosylnicotinamide:orthophosphate ribosyltransferase, EC 2.4.2.1
   Phosphate + N-Ribosylnicotinamide → H+ + Ribose 1-phosphate + Nicotinamide  (cytosol)
   Genes: Rectum_out_p_ctg_gfa_seq_fa_len_circular_1011525_1010827

12. Nicotinate D-ribonucleoside:orthophosphate ribosyltransferase, EC 2.4.2.1
   Phosphate + Nicotinate D-ribonucleoside → H+ + Ribose 1-phosphate + Niacin  (cytosol)
   Genes: Rectum_out_p_ctg_gfa_seq_fa_len_circular_1011525_1010827

13. Xanthosine:orthophosphate ribosyltransferase, EC 2.4.2.1
   Phosphate + Xanthosine → Ribose 1-phosphate + XAN  (cytosol)
   Genes: Rectum_out_p_ctg_gfa_seq_fa_len_circular_1011525_1010827

Subsystem: purine ribonucleosides degradation